One subsystem of Path2Models BMID000000141231, a genome-scale metabolic model of Bifidobacterium dentium (strain ATCC 27534 / DSM 20436 / JCM 1195 / Bd1): 7 reactions and 13 genes.
The model assigns no subsystems; reactions are grouped by the KEGG pathway of their KEGG reaction, so a group may be only a fragment of its pathway. Arrows are two-way because the pipeline did not curate directions.

- H2O + cis-beta-D-glucosyl-2-hydroxycinnamate ⇌ cis-2-coumarate + D-glucopyranose in the intracellular. beta-D-Glucosyl-2-coumarinate glucohydrolase (EC 3.2.1.21), encoded by BDP_0124 or BDP_0208 or BDP_0511 or BDP_0949 or BDP_1657 or BDP_1671 or BDP_1676 or BDP_2151 or BDP_2253 or BDP_2254 or BDP_2259.
- H2O + coumarin ⇌ H(+) + cis-2-coumarate in the intracellular. R04999, no gene assigned.
- sinapate + CoA + ATP ⇌ diphosphate(3-) + AMP + sinapoyl-CoA(4-) in the intracellular. Sinapate:CoA ligase (AMP-forming) (EC 6.2.1.12), encoded by MetaCyc_GH09_1024_MONOMER.
- diphosphate(3-) + AMP + 5-hydroxy-feruloyl-CoA ⇌ CoA + ATP + 5-hydroxyferulate in the intracellular. 4-coumarate:CoA ligase (AMP-forming) (EC 6.2.1.12), encoded by MetaCyc_GH09_1024_MONOMER.
- diphosphate(3-) + AMP + 4-coumaroyl-CoA ⇌ CoA + ATP + trans-4-coumarate in the intracellular. 4-Coumarate:CoA ligase (AMP-forming) (EC 6.2.1.12), encoded by MetaCyc_GH09_1024_MONOMER.
- diphosphate(3-) + AMP + caffeoyl-CoA ⇌ CoA + ATP + trans-caffeate in the intracellular. Caffeate:CoA ligase (AMP-forming) (EC 6.2.1.12), encoded by MetaCyc_GH09_1024_MONOMER.
- H(+) + S-adenosyl-L-homocysteine + feruloyl-CoA ⇌ S-adenosyl-L-methionine + caffeoyl-CoA in the intracellular. S-Adenosyl-L-methionine:caffeoyl-CoA 3-O-methyltransferase (EC 2.1.1.104), encoded by MetaCyc_GH09_795_MONOMER.

Subsystem: Phenylpropanoid biosynthesis